Cyanoamino acid metabolism in Prevotellaceae bacterium CIM:MAG 724 (metagenomic species pangenome msp_0535)
Subsystem of Gut microbiome atlas model msp_0535, a genome-scale metabolic model of Prevotellaceae bacterium CIM:MAG 724 (metagenomic species pangenome msp_0535). It holds 5 reactions.
The model file names no subsystems; reactions are grouped by the subsystem or pathway that their identifiers have in BiGG, VMH, KEGG or MetaCyc, so a group may be only a fragment of its pathway.

- NH3 + L-Glutamate → 2 H2O + H+ + 4-Amino-4-cyanobutanoic acid in the cytosol. gamma-Amino-gamma-cyanobutanoate aminohydrolase (EC 3.5.5.1), no gene assigned.
- H2O + (R)-Amygdalin → D-Glucose + (R)-Prunasin in the cytosol. amygdalin beta-glucosidase (EC 3.2.1.117), no gene assigned.
- H2O + (R)-Prunasin → D-Glucose + Mandelonitrile in the cytosol. (R)-Prunasin beta-D-glucohydrolase (EC 3.2.1.118), no gene assigned.
- NH3 + Alanine → 2 H2O + H+ + alpha-Aminopropiononitrile in the cytosol. alpha-Aminopropiononitrile aminohydrolase (EC 3.5.5.1), no gene assigned.
- NH3 + L-Alanine → 2 H2O + H+ + alpha-Aminopropiononitrile in the cytosol. nitrilase (EC 3.5.5.1), no gene assigned.